flavonoid di-C-glucosylation in an organism or community that the file does not name
Subsystem of Prokaryote_Universal (emmamglass/reconstructor), a genome-scale metabolic model of an organism or community that the file does not name. It holds 4 reactions.
The model file names no subsystems; reactions are grouped by the subsystem or pathway that their identifiers have in BiGG, VMH, KEGG or MetaCyc, so a group may be only a fragment of its pathway.

- UDP-glucose + 3-C-glucosyl-2,4,4',6-tetrahydroxydibenzoylmethane → UDP + H+ + 3,5-di-C-glucosyl-2,4,4',6-tetrahydroxydibenzoylmethane in the cytosol. rxn42030_c, no gene assigned.
- 3,5-di-C-glucosyl-2,4,4',6-tetrahydroxydibenzoylmethane → H2O + Vicenin-2 in the cytosol. rxn47101_c, no gene assigned.
- UDP-glucose + Phloretin → UDP + 3'-C-glucosylphloretin in the cytosol. rxn45769_c, no gene assigned.
- UDP-glucose + 3'-C-glucosylphloretin → UDP + 3',5'-di-C-glucosylphloretin in the cytosol. rxn45020_c, no gene assigned.